Novobiocin biosynthesis - Achromobacter sp. ES-001
KEGG pathway acha00401
Organism: Achromobacter sp. ES-001 (Prokaryotes > Bacteria > Betaproteobacteria > Achromobacter)
Derived from the reference map by orthology, which does not show that the pathway is active here.
Class: Metabolism > Biosynthesis of other secondary metabolites

## Reactions
* L-Tyrosine <=> 3-(4-Hydroxyphenyl)pyruvate. L-Tyrosine + 2-Oxoglutarate <=> 3-(4-Hydroxyphenyl)pyruvate + L-Glutamate (R00734, EC 2.6.1.1, 2.6.1.57, 2.6.1.9). Catalysed by aspartate aminotransferase: KYT87_02545, KYT87_12785, KYT87_14905, KYT87_15160; histidinol-phosphate aminotransferase: hisC (KYT87_00895), hisC (KYT87_07320), hisC (KYT87_09145); aromatic-amino-acid transaminase: KYT87_16800.
* Prephenate => 3-(4-Hydroxyphenyl)pyruvate. Prephenate + NAD+ <=> 3-(4-Hydroxyphenyl)pyruvate + CO2 + NADH + H+ (R01728, EC 1.3.1.12). Catalysed by prephenate dehydrogenase: KYT87_07325.
